One subsystem of 817.0 (lanl/friendlyNets), a genome-scale metabolic model of Bacteroides fragilis: 10 reactions and 9 genes.
The model file names no subsystems; reactions are grouped by the subsystem or pathway that their identifiers have in BiGG, VMH, KEGG or MetaCyc, so a group may be only a fragment of its pathway.

1. ATP:4-amino-5-hydroxymethyl-2-methylpyrimidine 5-phosphotransferase, EC 2.7.1.49
   Toxopyrimidine + ATP => 4-Amino-5-phosphomethyl-2-methylpyrimidine + ADP + H+  (cytosol)
   Genes: WP_032556810.1

2. ATP:4-amino-2-methyl-5-phosphomethylpyrimidine phosphotransferase, EC 2.7.4.7
   ATP + H+ + 4-Amino-5-phosphomethyl-2-methylpyrimidine => ADP + 4-Amino-2-methyl-5-diphosphomethylpyrimidine  (cytosol)
   Genes: WP_032556810.1

3. 2-methyl-4-amino-5-hydroxymethylpyrimidine-diphosphate:4-methyl-5-(2-phosphoethyl)-thiazole 2-methyl-4-aminopyridine-5-methenyltransferase, EC 2.5.1.3
   4-Methyl-5--2-phosphoethyl-thiazole + 4-Amino-2-methyl-5-diphosphomethylpyrimidine => Thiamine phosphate + PPi  (cytosol)
   Genes: WP_234080363.1

4. ATP:thiamin-phosphate phosphotransferase, EC 2.7.4.16
   ATP + H+ + Thiamine phosphate => ADP + TPP  (cytosol)
   Genes: WP_234080383.1

5. thiamine-phosphate diphosphorylase, EC 2.5.1.3
   2 H+ + 4-Amino-2-methyl-5-diphosphomethylpyrimidine + 2-(2-Carboxy-4-methylthiazol-5-yl)ethyl phosphate => CO2 + PPi + Thiamine phosphate  (cytosol)
   Genes: WP_234080363.1

6. thiC (gene name), EC 4.1.99.17
   S-Adenosyl-L-methionine + AIR <=> CO + Formate + L-Methionine + H+ + 4-Amino-5-phosphomethyl-2-methylpyrimidine + 5'-Deoxyadenosine  (cytosol)
   Genes: WP_005815685.1

7. ATP:thiamine diphosphotransferase, EC 2.7.6.2
   Thiamin + ATP => TPP + AMP + H+  (cytosol)
   Genes: WP_234080288.1

8. 1-Deoxy-D-xylulose-5-phosphate pyruvate-lyase (carboxylating), EC 2.2.1.7
   Pyruvate + H+ + Glyceraldehyde3-phosphate => CO2 + 1-deoxy-D-xylulose5-phosphate  (cytosol)
   Genes: WP_234079990.1 or WP_032578973.1

9. ATP:4-methyl-5-(2-hydroxyethyl)-thiazole 2-phosphotransferase, EC 2.7.1.50
   4-Methyl-5--2-hydroxyethyl-thiazole + ATP => ADP + H+ + 4-Methyl-5--2-phosphoethyl-thiazole  (cytosol)
   Genes: WP_032590263.1

10. 2-(2-carboxy-4-methylthiazol-5-yl)ethyl phosphate isomerase, EC 5.3.99.10
   (2R,5Z)-4-methyl-5-[2-(phosphonatooxy)ethylidene]-2,5-dihydro-1,3-thiazole-2-carboxylate => 2-(2-Carboxy-4-methylthiazol-5-yl)ethyl phosphate  (cytosol)
   Genes: WP_005788060.1

Genes: WP_234080363.1, WP_032556810.1, WP_234080288.1, WP_234079990.1, WP_032578973.1, WP_032590263.1, WP_234080383.1, WP_005788060.1, WP_005815685.1

Subsystem: Thiamine metabolism